model_spneumoniaeR6 (BioSystemsUM/biomeneco), a genome-scale metabolic model of an organism or community that the file does not name: subsystems with one or two reactions

1. ATP+Pyridoxal=>ADP+Pyridoxalphosphate, EC 2.7.1.35
   Pyridoxal + ATP -> ADP + Pyridoxal phosphate  (inlasmic)
   Genes: pdxK
2. D-Glyceraldehyde3-phosphate+D-Ribulose5-phosphate+L-Glutamine=>Pyridoxalphosphate+L-Glutamate+Orthophosphate+3H2O
   D-Ribulose 5-phosphate + D-Glyceraldehyde 3-phosphate + L-Glutamine -> 3 H2O + Orthophosphate + Pyridoxal phosphate + L-Glutamate  (inlasmic)
   Genes: spr1321 and spr1322
Subsystem: Vitamin B6 metabolism

1. L-Glutamate5-semialdehyde<=>(S)-1-Pyrroline-5-carboxylate+H2O
   L-Glutamate 5-semialdehyde <-> H2O + (S)-1-Pyrroline-5-carboxylate  (inlasmic)
Subsystem: Non enzymatic

1. S-Adenosylmethioninamine+Spermidine<=>5'-Methylthioadenosine+Spermine+H+, EC 2.5.1.16, 2.5.1.22
   S-Adenosylmethioninamine + Spermidine <-> H+ + 5'-Methylthioadenosine + Spermine  (inlasmic)
   Genes: speE or spr0407
Subsystem: beta-Alanine metabolism